One subsystem of 41276.4 (emmamglass/ProbioticsAndWomensHealth), a genome-scale metabolic model of Brevundimonas vesicularis: 14 reactions and 12 genes.
The model file names no subsystems; reactions are grouped by the subsystem or pathway that their identifiers have in BiGG, VMH, KEGG or MetaCyc, so a group may be only a fragment of its pathway.
The model names genes by KEGG entries, such as bvc:CEP68_06480. These are probably homologs, not this organism's own genes.

1. 10-Formyltetrahydrofolate:L-methionyl-tRNA N-formyltransferase, EC 2.1.2.9
   10-Formyltetrahydrofolate + L-Methionyl-tRNA <-> N-Formylmethionyl-tRNA + H+ + Tetrahydrofolate  (cytosol)
   Genes: bvc:CEP68_06480 or tmr:Tmar_0918

2. 5,6,7,8-Tetrahydrofolate:Nadp+ Oxidoreductase, EC 1.5.1.3
   Folate + 2 NADPH + 2 H+ <-> 2 NADP + Tetrahydrofolate  (cytosol)
   Genes: bvc:CEP68_16340

3. 5,6,7,8-tetrahydrofolate:NADP+ oxidoreductase, EC 1.5.1.3
   NADP + Tetrahydrofolate <-> NADPH + H+ + Dihydrofolate  (cytosol)
   Genes: bvc:CEP68_16340

4. Dihydrofolate:NAD+ oxidoreductase, EC 1.5.1.3
   Dihydrofolate + NAD <-> NADH + H+ + Folate  (cytosol)
   Genes: bvc:CEP68_16340

5. 5,6,7,8-Tetrahydrofolate:NAD+ oxidoreductase, EC 1.5.1.3
   2 NAD + Tetrahydrofolate <-> 2 NADH + 2 H+ + Folate  (cytosol)
   Genes: bvc:CEP68_16340

6. Dihydrofolate:NADP+ oxidoreductase, EC 1.5.1.3
   NADP + Dihydrofolate <-> NADPH + H+ + Folate  (cytosol)
   Genes: bvc:CEP68_16340

7. 5,6,7,8-Tetrahydrofolate:NAD+ oxidoreductase, EC 1.5.1.3
   NADH + H+ + Dihydrofolate <-> NAD + Tetrahydrofolate  (cytosol)
   Genes: bvc:CEP68_16340

8. N2-Formyl-N1-(5-phospho-D-ribosyl)glycinamide formyltransferase, EC 2.1.2.2
   2 H+ + Tetrahydrofolate + N-Formyl-GAR <-> 5-10-Methenyltetrahydrofolate + H2O + GAR  (cytosol)
   Genes: bvc:CEP68_14440 or bvc:CEP68_03980 or cij:WG74_15245

9. Methenyltetrahydrofolate Cyclohydrolase, EC 3.5.4.9
   H+ + 10-Formyltetrahydrofolate <-> H2O + 5-10-Methenyltetrahydrofolate  (cytosol)
   Genes: bvc:CEP68_15355

10. Methylenetetrahydrofolate Dehydrogenase (Nadp+), EC 1.5.1.5
   NADPH + 5-10-Methenyltetrahydrofolate <-> NADP + 5-10-Methylenetetrahydrofolate  (cytosol)
   Genes: bvc:CEP68_15355

11. 5-Methyltetrahydrofolate:Nad+ Oxidoreductase, EC 1.5.1.20
   NADH + H+ + 5-10-Methylenetetrahydrofolate <-> NAD + 5-Methyltetrahydrofolate  (cytosol)
   Genes: bvc:CEP68_15170 or bbar:RHAL1_02630

12. 5,10-methylenetetrahydrofolate reductase (FADH)-(NADP), EC 1.5.1.20
   NADPH + H+ + 5-10-Methylenetetrahydrofolate <-> NADP + 5-Methyltetrahydrofolate  (cytosol)
   Genes: bvc:CEP68_15170 or bbar:RHAL1_02630

13. 5-Formyltetrahydrofolate Cyclo-Ligase, EC 6.3.3.2
   5-Formyltetrahydrofolate + ATP -> ADP + Phosphate + 5-10-Methenyltetrahydrofolate  (cytosol)
   Genes: bvc:CEP68_03945

14. RXN-6321, EC 2.1.2.10
   H+ + 5-Formyltetrahydrofolate -> H2O + 5-10-Methenyltetrahydrofolate  (cytosol)
   Genes: bvc:CEP68_13295 or npe:Natpe_0431

Genes: bvc:CEP68_15170, bbar:RHAL1_02630, bvc:CEP68_06480, tmr:Tmar_0918, bvc:CEP68_16340, bvc:CEP68_14440, bvc:CEP68_03980, cij:WG74_15245, bvc:CEP68_03945, bvc:CEP68_15355, bvc:CEP68_13295, npe:Natpe_0431

Subsystem: One carbon pool by folate